Cardiolipin Biosynthesis CL(12:0/i-12:0/i-14:0/a-15:0) (SMP0267376, PW269170)

Organism: Mus musculus
Category: Metabolite Pathway / Metabolic
Propagated by homology from PW194680

Description
Cardiolipin (CL) is an important component of the inner mitochondrial membrane where it constitutes about 20% of the total lipid composition. It is essential for the optimal function of numerous enzymes that are involved in mitochondrial energy metabolism (Wikipedia). Cardiolipin biosynthesis occurs mainly in the mitochondria, but there also exists an alternative synthesis route for CDP-diacylglycerol that takes place in the endoplasmic reticulum. This second route may supplement this pathway. All membrane-localized enzymes are coloured dark green in the image. First, dihydroxyacetone phosphate (or glycerone phosphate) from glycolysis is used by the cytosolic enzyme glycerol-3-phosphate dehydrogenase [NAD(+)] to synthesize sn-glycerol 3-phosphate. Second, the mitochondrial outer membrane enzyme glycerol-3-phosphate acyltransferase esterifies an acyl-group to the sn-1 position of sn-glycerol 3-phosphate to form 1-acyl-sn-glycerol 3-phosphate (lysophosphatidic acid or LPA). Third, the enzyme 1-acyl-sn-glycerol-3-phosphate acyltransferase converts LPA into phosphatidic acid (PA or 1,2-diacyl-sn-glycerol 3-phosphate) by esterifying an acyl-group to the sn-2 position of the glycerol backbone. PA is then transferred to the inner mitochondrial membrane to continue cardiolipin synthesis. Fourth, magnesium-dependent phosphatidate cytidylyltransferase catalyzes the conversion of PA into CDP-diacylglycerol. Fifth, CDP-diacylglycerol--glycerol-3-phosphate 3-phosphatidyltransferase synthesizes phosphatidylglycerophosphate (PGP). Sixth, phosphatidylglycerophosphatase and protein-tyrosine phosphatase dephosphorylates PGP to form phosphatidylglycerol (PG). Last, cardiolipin synthase catalyzes the synthesis of cardiolipin by transferring a phosphatidyl group from a second CDP-diacylglycerol to PG. It requires a divalent metal cation cofactor.

Proteins
Glycerol-3-phosphate dehydrogenase [NAD(+)], cytoplasmic (Gpd1, P13707); Glycerol-3-phosphate dehydrogenase [NAD(+)], cytoplasmic (Gpd1, Q5DTS5); 1-Acyl-sn-glycerol-3-phosphate acyltransferase epsilon (Agpat5, Q9D1E8); 1-acyl-sn-glycerol-3-phosphate acyltransferase epsilon (Agpat5, Q8CGN6); Phosphatidate cytidylyltransferase 2 (Cds2, Q99L43); Phosphatidate cytidylyltransferase 2 (Cds2, Q6NSU1); CDP-diacylglycerol--glycerol-3-phosphate 3-phosphatidyltransferase, mitochondrial (Pgs1, Q8BHF7); CDP-diacylglycerol--glycerol-3-phosphate 3-phosphatidyltransferase, mitochondrial (Pgs1, Q8R4R7); Phosphatidylglycerophosphatase and protein-tyrosine phosphatase 1 (Ptpmt1, Q66GT5); Phosphatidylglycerophosphatase and protein-tyrosine phosphatase 1 (Ptpmt1, Q9D622); Glycerol-3-phosphate acyltransferase; Cardiolipin synthase

Genes in the diagram
Gpam, Crls1

Metabolites
CDP-DG(i-14:0/a-15:0); Coenzyme A; Cytidine monophosphate; Cytidine triphosphate; Dihydroxyacetone phosphate; Glycerol 3-phosphate; Hydrogen Ion; Isododecanoyl-CoA; Lauroyl-CoA; LysoPA(12:0/0:0); NAD; NADH; PG(16:0/16:0); Phosphate; Pyrophosphate; Water

Reactions among these elements
1. Dihydroxyacetone phosphate + NADH => Glycerol 3-phosphate + NAD; enzyme: Glycerol-3-phosphate dehydrogenase [NAD(+)], cytoplasmic (Gpd1)
2. Lauroyl-CoA + Glycerol 3-phosphate => Coenzyme A + LysoPA(12:0/0:0); enzyme: Glycerol-3-phosphate acyltransferase (Gpam), glycerol-3-phosphate acyltransferase

References
PMID 3027100, PMID 3755721, PMID 3015943, PMID 1721057, PMID 16682971, PMID 16141072